De Novo Triacylglycerol Biosynthesis TG(10:0/a-15:0/i-16:0) (SMP0101486, PW102526)

Organism: Mus musculus
Category: Metabolic

Summary
A triglyceride (TG, triacylglycerol, TAG, or triacylglyceride) is an ester derived from glycerol and three fatty acids. Triglycerides are the main constituents of body fat in humans and other animals, as well as vegetable fat. They are also present in the blood to enable the bidirectional transference of adipose fat and blood glucose from the liver, and are a major component of human skin oils (Wikipedia). De novo biosynthesis of triglycerides is also known as the phosphatidic acid pathway, and it is mainly associated with the liver and adipose tissue. All membrane-localized enzymes are coloured dark green in the image. First, dihydroxyacetone phosphate (or glycerone phosphate) from glycolysis is used by the cytosolic enzyme glycerol-3-phosphate dehydrogenase [NAD(+)] to synthesize sn-glycerol 3-phosphate. Second, the mitochondrial outer membrane enzyme glycerol-3-phosphate acyltransferase esterifies an acyl-group to the sn-1 position of sn-glycerol 3-phosphate to form 1-acyl-sn-glycerol 3-phosphate (lysophosphatidic acid or LPA). The next three steps are localized to the endoplasmic reticulum membrane. The enzyme 1-acyl-sn-glycerol-3-phosphate acyltransferase converts LPA into phosphatidic acid (1,2-diacyl-sn-glycerol 3-phosphate) by esterifying an acyl-group to the sn-2 position of the glycerol backbone. Next, magnesium-dependent phosphatidate phosphatase catalyzes the conversion of phosphatidic acid into diacylglycerol. Last, the enzyme diacylglycerol O-acyltransferase synthesizes triacylglycerol from diacylglycerol and a fatty acyl-CoA.

Proteins
Diacylglycerol O-acyltransferase 1 (Dgat1, Q9Z2A7); Glycerol-3-phosphate acyltransferase 1, mitochondrial (Gpam, Q61586); Phosphatidate phosphatase LPIN1 (Lpin1, Q91ZP3); 1-acyl-sn-glycerol-3-phosphate acyltransferase beta (Agpat2, Q8K3K7); Glycerol-3-phosphate dehydrogenase [NAD(+)], cytoplasmic (Gpd1, P13707)

Metabolites
Anteisopentadecanoyl-CoA; Coenzyme A; DG(10:0/a-15:0/0:0); Decanoyl-CoA; Dihydroxyacetone phosphate; Glycerol 3-phosphate; Hydrogen Ion; Isohexadecanoyl-CoA; LPA(10:0/0:0); NAD; NADH; PA(10:0/a-15:0); Phosphate; TG(10:0/a-15:0/i-16:0); Water

Steps
1. NADH + Dihydroxyacetone phosphate + Hydrogen Ion => NAD + Glycerol 3-phosphate; enzyme: Glycerol-3-phosphate dehydrogenase [NAD(+)], cytoplasmic (Gpd1)
2. Decanoyl-CoA + Glycerol 3-phosphate => Coenzyme A + LPA(10:0/0:0); enzyme: Glycerol-3-phosphate acyltransferase 1, mitochondrial (Gpam)
3. Transport: LPA(10:0/0:0) [Mitochondrial Outer Membrane] => LPA(10:0/0:0) [Endoplasmic Reticulum Membrane]
4. Anteisopentadecanoyl-CoA + LPA(10:0/0:0) => Coenzyme A + PA(10:0/a-15:0); enzyme: 1-acyl-sn-glycerol-3-phosphate acyltransferase beta (Agpat2)
5. Water + PA(10:0/a-15:0) => DG(10:0/a-15:0/0:0) + Phosphate; enzyme: Phosphatidate phosphatase LPIN1 (Lpin1)
6. DG(10:0/a-15:0/0:0) + Isohexadecanoyl-CoA => Coenzyme A + TG(10:0/a-15:0/i-16:0); enzyme: Diacylglycerol O-acyltransferase 1 (Dgat1)

Linked pathways
Glycolysis via Dihydroxyacetone phosphate